One subsystem of Model Exported from COBRA Toolbox (duartetorreserick/Genome-scale_metabolic_reconstruction), a genome-scale metabolic model of an organism or community that the file does not name: 3 reactions and 9 genes.
The model file names no subsystems; reactions are grouped by the subsystem or pathway that their identifiers have in BiGG, VMH, KEGG or MetaCyc, so a group may be only a fragment of its pathway.

1. (S)-Malate:NADP+ oxidoreductase(oxaloacetate-decarboxylating), EC 1.1.1.40
   NADP+ + (S)-malate => pyruvate + NADPH + CO2  (cytosol)
   Genes: G_PHVUL.002G309600 or G_PHVUL.007G140600 or G_PHVUL.004G170800 or G_PHVUL.005G166400 or G_PHVUL.009G111500 or G_PHVUL.010G145500
   Rhea 18254; KEGG R00216

2. ATP:pyruvate,water phosphotransferase, EC 2.7.9.2
   H2O + ATP + pyruvate <=> 2 H+ + phosphate + AMP + phosphoenolpyruvate  (cytosol)
   Rhea 11365; KEGG R00199

3. ATP:oxaloacetate carboxy-lyase (transphosphorylating), EC 4.1.1.49
   ATP + oxaloacetate => ADP + CO2 + phosphoenolpyruvate  (cytosol)
   Genes: G_PHVUL.003G285900 or G_PHVUL.L001678 or G_PHVUL.002G139200
   Rhea 18618; KEGG R00341

Subsystem: gluconeogenesis I